One subsystem of MCF-7 (SysBioChalmers/EnzymeConstrained_humanModels), a genome-scale metabolic model of Homo sapiens: 34 reactions and 30 genes.

- 4-hydroxyphenylpyruvate + H+ + NADH => 4-hydroxyphenyllactate + NAD+ in the cytosol. (R)-4-Hydroxyphenyllactate Dehydrogenase (EC 1.1.1.222, 1.1.1.237), no gene assigned.
- 4-hydroxyphenyllactate + H2O => 4-coumarate + 4 H+ in the cytosol. HMR_6783, no gene assigned.
- 4-coumarate + ATP + CoA => 4-coumaroyl-CoA + AMP + PPi in the cytosol. HMR_6784 (EC 6.2.1.12), no gene assigned.
- 4-coumaroyl-CoA + CoA + H2O + NAD+ => 4-hydroxybenzoyl-CoA + acetyl-CoA + H+ + NADH in the cytosol. HMR 6785, no gene assigned.
- 4-hydroxybenzoyl-CoA + H2O => 4-hydroxybenzoate + CoA in the cytosol. 4-Hydroxybenzoyl Coenzyme A Hydrolase (EC 3.1.2.23), no gene assigned.
- 3-hydroxy-L-kynurenine [cytosol] + H2O [cytosol] + 7.93651e-05 prot_Q16719 [extracellular] => 3-hydroxyanthranilate [cytosol] + alanine [cytosol]. (No1), encoded by KYNU.
- glutaryl-CoA [mitochondria] + ubiquinone [mitochondria] + 2.10438e-05 prot_Q92947 [extracellular] => CO2 [mitochondria] + crotonyl-CoA [mitochondria] + ubiquinol [mitochondria]. (No1), encoded by GCDH.
- FAD [mitochondria] + glutaryl-CoA [mitochondria] + 2.10438e-05 prot_Q92947 [extracellular] => CO2 [mitochondria] + crotonyl-CoA [mitochondria] + FADH2 [mitochondria]. (No1), encoded by GCDH.
- 3-hydroxy-L-kynurenine + AKG => pmet_HMR_4246 in the cytosol. (arm), encoded by AADAT or KYAT3 or KYAT1.
- 3-methoxy-4-hydroxyphenylglycolaldehyde + H2O + NAD+ => pmet_HMR_6748 in the cytosol. (arm), encoded by ALDH3B1 or ALDH3B2.
- 3-methoxy-4-hydroxyphenylglycolaldehyde + H2O + NADP+ => pmet_HMR_6749 in the cytosol. (arm), encoded by ALDH3B1 or ALDH3B2.
- noradrenaline + SAM => pmet_HMR_6750 in the cytosol. (arm), encoded by COMT or LRRC51.
- H2O + normetanephrine + O2 => pmet_HMR_6751 in the cytosol. (arm), encoded by MAOB or MAOA.
- H2O + noradrenaline + O2 => pmet_HMR_6752 in the cytosol. (arm), encoded by MAOB or MAOA.
- 3,4-dihydroxymandelaldehyde + H2O + NAD+ => pmet_HMR_6753 in the cytosol. (arm), encoded by ALDH3B1 or ALDH3B2.
- 3,4-dihydroxymandelaldehyde + H2O + NADP+ => pmet_HMR_6754 in the cytosol. (arm), encoded by ALDH3B1 or ALDH3B2.
- 3,4-dihydroxymandelate + SAM => pmet_HMR_6755 in the cytosol. (arm), encoded by COMT or LRRC51.
- AKG + tyrosine => pmet_HMR_6768 in the cytosol. (arm), encoded by GOT1 or GOT2.
- 4-hydroxyphenylpyruvate [cytosol] + O2 [cytosol] + 0.000126263 prot_P32754 [extracellular] => CO2 [cytosol] + homogentisate [cytosol]. (No1), encoded by HPD.
- homogentisate [cytosol] + O2 [cytosol] + 4.32003e-06 prot_Q93099 [extracellular] => 4-maleylacetoacetate [cytosol]. (No1), encoded by HGD.
- 4-maleylacetoacetate [cytosol] + 5.98659e-07 prot_O43708 [extracellular] => fumarylacetoacetate [cytosol]. (No1), encoded by GSTZ1.
- fumarylacetoacetate [cytosol] + H2O [cytosol] + 1.28885e-07 prot_P16930 [extracellular] => acetoacetate [cytosol] + fumarate [cytosol]. (No1), encoded by FAH.
- 3,3-diiodo-L-thyronine-4-O-sulfate [cytosol] + H2O [cytosol] + 4.28669e-05 prot_P08842 [extracellular] => 3,3-diiodo-L-thyronine [cytosol] + sulfate [cytosol]. (No1), encoded by STS.
- 3,3-diiodo-L-thyronine + PAPS => pmet_HMR_6829 in the cytosol. (arm), encoded by NDST1 or UST or CHST10 or CHST8 or HS6ST1 or CHST7 or HS2ST1 or HS6ST3 or SLX1A-SULT1A3.
- O2 + phenylalanine => pmet_HMR_7628 in the cytosol. (arm), encoded by PRDX6 or PXDN.
- 2-phenylacetamide [cytosol] + H2O [cytosol] + 3.08642e-05 prot_Q6GMR7 [extracellular] => NH3 [cytosol] + phenylacetate [cytosol]. (No1), encoded by FAAH2.
- glutamate + H2O + xanthurenate => pmet_HMR_4246_REV in the cytosol. (reversible) (arm), encoded by AADAT or KYAT3 or KYAT1.
- SAH + vanillylmandelate => pmet_HMR_6755_REV in the cytosol. (reversible) (arm), encoded by COMT or LRRC51.
- PAPS + reverse triiodthyronine => 3,5,3-triiodothyronine-4-sulfate + PAP in the cytosol. HMR 6838 (EC 2.8.2.-), encoded by SLX1A-SULT1A3.
- 3,5,3-triiodothyronine-4-sulfate [cytosol] + H2O [cytosol] + 4.28669e-05 prot_P08842 [extracellular] => reverse triiodthyronine [cytosol] + sulfate [cytosol]. (No1), encoded by STS.
- 3,5-diiodo-L-thyronine + PAPS => 3,5-diiodo-L-thyronine-4-O-sulfate + PAP in the cytosol. HMR 6844 (EC 2.8.2.-), encoded by SLX1A-SULT1A3.
- 3,5-diiodo-L-thyronine-4-O-sulfate [cytosol] + H2O [cytosol] + 4.28669e-05 prot_P08842 [extracellular] => 3,5-diiodo-L-thyronine [cytosol] + sulfate [cytosol]. (No1), encoded by STS.
- 3-monoiodo-L-thyronine + PAPS => 3-monoiodo-L-thyronine-4-O-sulfate + PAP in the cytosol. HMR 6850 (EC 2.8.2.-), encoded by SLX1A-SULT1A3.
- 3-monoiodo-L-thyronine-4-O-sulfate [cytosol] + H2O [cytosol] + 4.28669e-05 prot_P08842 [extracellular] => 3-monoiodo-L-thyronine [cytosol] + sulfate [cytosol]. (No1), encoded by STS.

Subsystem: Phenylalanine, tyrosine and tryptophan biosynthesis